Metabolic pathways - Escherichia coli APEC O1 (APEC) (part 2 of 10)
KEGG pathway ecv01100
Organism: Escherichia coli APEC O1 (APEC) (Prokaryotes > Bacteria > Enterobacteria > Escherichia)
Derived from the reference map by orthology, which does not show that the pathway is active here.

De novo purine biosynthesis, PRPP + glutamine => IMP (module M00048, complete in this genome):
8) 1-(5-Phospho-D-ribosyl)-5-amino-4-imidazolecarboxylate <=> 1-(5'-Phosphoribosyl)-5-amino-4-(N-succinocarboxamide)-imidazole. ATP + 1-(5-Phospho-D-ribosyl)-5-amino-4-imidazolecarboxylate + L-Aspartate <=> ADP + Orthophosphate + 1-(5'-Phosphoribosyl)-5-amino-4-(N-succinocarboxamide)-imidazole (R04591, EC 6.3.2.6). Catalysed by phosphoribosylaminoimidazole-succinocarboxamide synthase: purC (APECO1_4081).
9) 1-(5'-Phosphoribosyl)-5-amino-4-(N-succinocarboxamide)-imidazole <=> 1-(5'-Phosphoribosyl)-5-amino-4-imidazolecarboxamide. 1-(5'-Phosphoribosyl)-5-amino-4-(N-succinocarboxamide)-imidazole <=> Fumarate + 1-(5'-Phosphoribosyl)-5-amino-4-imidazolecarboxamide (R04559, EC 4.3.2.2). Catalysed by adenylosuccinate lyase: purB (APECO1_213).
10) 1-(5'-Phosphoribosyl)-5-amino-4-imidazolecarboxamide <=> 1-(5'-Phosphoribosyl)-5-formamido-4-imidazolecarboxamide. 10-Formyltetrahydrofolate + 1-(5'-Phosphoribosyl)-5-amino-4-imidazolecarboxamide <=> Tetrahydrofolate + 1-(5'-Phosphoribosyl)-5-formamido-4-imidazolecarboxamide (R04560, EC 2.1.2.3). Catalysed by phosphoribosylaminoimidazolecarboxamide formyltransferase / IMP cyclohydrolase: purH (APECO1_2469).
11) 1-(5'-Phosphoribosyl)-5-formamido-4-imidazolecarboxamide <=> IMP. IMP + H2O <=> 1-(5'-Phosphoribosyl)-5-formamido-4-imidazolecarboxamide (R01127, EC 3.5.4.10). Catalysed by phosphoribosylaminoimidazolecarboxamide formyltransferase / IMP cyclohydrolase: purH.

Pentose phosphate pathway (Pentose phosphate cycle) (module M00004, complete in this genome):
1) beta-D-Glucose 6-phosphate <=> D-Glucono-1,5-lactone 6-phosphate. beta-D-Glucose 6-phosphate + NADP+ <=> D-Glucono-1,5-lactone 6-phosphate + NADPH + H+ (R02736, EC 1.1.1.363, 1.1.1.49). Catalysed by glucose-6-phosphate 1-dehydrogenase: zwf (APECO1_902). Alternatively: beta-D-Glucose 6-phosphate + NAD+ <=> D-Glucono-1,5-lactone 6-phosphate + NADH + H+ (R10907, EC 1.1.1.363). Catalysed by glucose-6-phosphate 1-dehydrogenase: zwf.
2) D-Glucono-1,5-lactone 6-phosphate <=> 6-Phospho-D-gluconate. D-Glucono-1,5-lactone 6-phosphate + H2O <=> 6-Phospho-D-gluconate (R02035, EC 3.1.1.31). Catalysed by 6-phosphogluconolactonase: ybhE (APECO1_1322).
3) 6-Phospho-D-gluconate <=> D-Ribulose 5-phosphate. 6-Phospho-D-gluconate + NADP+ <=> D-Ribulose 5-phosphate + CO2 + NADPH + H+ (R01528, EC 1.1.1.44). Catalysed by 6-phosphogluconate dehydrogenase: gnd (APECO1_1126). Alternatively: 6-Phospho-D-gluconate + NAD+ <=> D-Ribulose 5-phosphate + CO2 + NADH + H+ (R10221, EC 1.1.1.343). Catalysed by 6-phosphogluconate dehydrogenase: gnd.
4) D-Ribulose 5-phosphate <=> D-Xylulose 5-phosphate (R01529, EC 5.1.3.1). Catalysed by ribulose-phosphate 3-epimerase: rpe (APECO1_3077).
5) From the product of step 3: D-Ribulose 5-phosphate <=> D-Ribose 5-phosphate. D-Ribose 5-phosphate <=> D-Ribulose 5-phosphate (R01056, EC 5.3.1.6). Catalysed by ribose 5-phosphate isomerase A: rpiA (APECO1_3615); ribose 5-phosphate isomerase B: rpiB (APECO1_2360).
6) D-Ribose 5-phosphate + D-Xylulose 5-phosphate <=> Sedoheptulose 7-phosphate + D-Glyceraldehyde 3-phosphate. Sedoheptulose 7-phosphate + D-Glyceraldehyde 3-phosphate <=> D-Ribose 5-phosphate + D-Xylulose 5-phosphate (R01641, EC 2.2.1.1). Catalysed by transketolase: APECO1_2641, tktA (APECO1_3594), tktB (APECO1_4092).
7) Sedoheptulose 7-phosphate + D-Glyceraldehyde 3-phosphate <=> D-Erythrose 4-phosphate + D-Fructose 6-phosphate (R08575, EC 2.2.1.2). Catalysed by transaldolase: talB (APECO1_1970), talA (APECO1_4093).
8) D-Erythrose 4-phosphate + D-Xylulose 5-phosphate <=> D-Fructose 6-phosphate + D-Glyceraldehyde 3-phosphate. D-Fructose 6-phosphate + D-Glyceraldehyde 3-phosphate <=> D-Erythrose 4-phosphate + D-Xylulose 5-phosphate (R01067, EC 2.2.1.1). Catalysed by transketolase: APECO1_2641, tktA, tktB.
9) D-Fructose 6-phosphate <=> alpha-D-Glucose 6-phosphate. alpha-D-Glucose 6-phosphate <=> D-Fructose 6-phosphate (R13199, EC 5.3.1.9). Catalysed by glucose-6-phosphate isomerase: pgi (APECO1_2443).
10) alpha-D-Glucose 6-phosphate <=> beta-D-Glucose 6-phosphate (R02739, EC 5.1.3.15, 5.3.1.9). Catalysed by glucose-6-phosphate 1-epimerase: yeaD (APECO1_848); glucose-6-phosphate isomerase: pgi.

Valine/isoleucine biosynthesis, pyruvate => valine / 2-oxobutanoate => isoleucine (module M00019, complete in this genome):
1) Pyruvate <=> (S)-2-Acetolactate. (S)-2-Acetolactate + CO2 <=> 2 Pyruvate (R00226, EC 2.2.1.6). Catalysed by acetolactate synthase I/II/III large subunit: ilvI (APECO1_1907), ilvG (APECO1_2703), ilvB (APECO1_2781); acetolactate synthase I/III small subunit: ilvH (APECO1_1906), ilvN (APECO1_2782); acetolactate synthase II small subunit: ilvM (APECO1_2702).
2) (S)-2-Acetolactate <=> 3-Hydroxy-3-methyl-2-oxobutanoic acid (R05071, EC 1.1.1.86). Catalysed by ketol-acid reductoisomerase: ilvC (APECO1_2697).
3) 3-Hydroxy-3-methyl-2-oxobutanoic acid => (R)-2,3-Dihydroxy-3-methylbutanoate. (R)-2,3-Dihydroxy-3-methylbutanoate + NADP+ <=> 3-Hydroxy-3-methyl-2-oxobutanoic acid + NADPH + H+ (R04440, EC 1.1.1.86). Catalysed by ketol-acid reductoisomerase: ilvC.
- Alternative to steps 2-3: (S)-2-Acetolactate => (R)-2,3-Dihydroxy-3-methylbutanoate. (R)-2,3-Dihydroxy-3-methylbutanoate + NADP+ <=> (S)-2-Acetolactate + NADPH + H+ (R04439, EC 1.1.1.86). Catalysed by ketol-acid reductoisomerase: ilvC.
4) (R)-2,3-Dihydroxy-3-methylbutanoate <=> 3-Methyl-2-oxobutanoic acid. (R)-2,3-Dihydroxy-3-methylbutanoate <=> 3-Methyl-2-oxobutanoic acid + H2O (R04441, EC 4.2.1.9). Catalysed by dihydroxy-acid dehydratase: ilvD (APECO1_2700).
5) 3-Methyl-2-oxobutanoic acid <=> L-Valine. L-Valine + 2-Oxoglutarate <=> 3-Methyl-2-oxobutanoic acid + L-Glutamate (R01214, EC 2.6.1.42). Catalysed by branched-chain amino acid aminotransferase: ilvE (APECO1_2701).
6) New starting compound: 2-Oxobutanoate <=> (S)-2-Aceto-2-hydroxybutanoate. Pyruvate + 2-Oxobutanoate <=> (S)-2-Aceto-2-hydroxybutanoate + CO2 (R08648, EC 2.2.1.6). Catalysed by acetolactate synthase I/II/III large subunit: ilvI, ilvG, ilvB; acetolactate synthase I/III small subunit: ilvH, ilvN; acetolactate synthase II small subunit: ilvM.
7) (S)-2-Aceto-2-hydroxybutanoate <=> (R)-3-Hydroxy-3-methyl-2-oxopentanoate (R05069, EC 1.1.1.86). Catalysed by ketol-acid reductoisomerase: ilvC.
8) (R)-3-Hydroxy-3-methyl-2-oxopentanoate => (R)-2,3-Dihydroxy-3-methylpentanoate. (R)-2,3-Dihydroxy-3-methylpentanoate + NADP+ <=> (R)-3-Hydroxy-3-methyl-2-oxopentanoate + NADPH + H+ (R05068, EC 1.1.1.86). Catalysed by ketol-acid reductoisomerase: ilvC.
9) (R)-2,3-Dihydroxy-3-methylpentanoate <=> (S)-3-Methyl-2-oxopentanoic acid. (R)-2,3-Dihydroxy-3-methylpentanoate <=> (S)-3-Methyl-2-oxopentanoic acid + H2O (R05070, EC 4.2.1.9). Catalysed by dihydroxy-acid dehydratase: ilvD.
10) (S)-3-Methyl-2-oxopentanoic acid <=> L-Isoleucine. L-Isoleucine + 2-Oxoglutarate <=> (S)-3-Methyl-2-oxopentanoic acid + L-Glutamate (R02199, EC 2.6.1.42). Catalysed by branched-chain amino acid aminotransferase: ilvE.

Heme biosynthesis, plants and bacteria, glutamate => heme (module M00121, complete in this genome):
1) L-Glutamate <=> L-Glutamyl-tRNA(Glu). tRNA(Glu) + L-Glutamate + ATP <=> L-Glutamyl-tRNA(Glu) + Diphosphate + AMP (R05578, EC 6.1.1.17). Catalysed by glutamyl-tRNA synthetase: gltX (APECO1_4141).
2) L-Glutamyl-tRNA(Glu) <=> (S)-4-Amino-5-oxopentanoate. L-Glutamyl-tRNA(Glu) + NADPH + H+ <=> (S)-4-Amino-5-oxopentanoate + tRNA(Glu) + NADP+ (R04109, EC 1.2.1.70). Catalysed by glutamyl-tRNA reductase: hemA (APECO1_327).
3) (S)-4-Amino-5-oxopentanoate <=> 5-Aminolevulinate. 5-Aminolevulinate <=> (S)-4-Amino-5-oxopentanoate (R02272, EC 5.4.3.8). Catalysed by glutamate-1-semialdehyde 2,1-aminomutase: hemL (APECO1_1831).
4) 5-Aminolevulinate <=> Porphobilinogen. 2 5-Aminolevulinate <=> Porphobilinogen + 2 H2O (R00036, EC 4.2.1.24). Catalysed by porphobilinogen synthase: hemB (APECO1_1635).
5) Porphobilinogen <=> Hydroxymethylbilane. 4 Porphobilinogen + H2O <=> Hydroxymethylbilane + 4 Ammonia (R00084, EC 2.5.1.61). Catalysed by hydroxymethylbilane synthase: hemC (APECO1_2673).
6) Hydroxymethylbilane <=> Uroporphyrinogen III. Hydroxymethylbilane <=> Uroporphyrinogen III + H2O (R03165, EC 4.2.1.75). Catalysed by uroporphyrinogen-III synthase: hemD (APECO1_2674).
7) Uroporphyrinogen III <=> Coproporphyrinogen III. Uroporphyrinogen III <=> Coproporphyrinogen III + 4 CO2 (R03197, EC 4.1.1.37). Catalysed by uroporphyrinogen decarboxylase: hemE (APECO1_2478).
8) Coproporphyrinogen III <=> Protoporphyrinogen IX. Coproporphyrinogen III + Oxygen <=> Protoporphyrinogen IX + 2 CO2 + 2 H2O (R03220, EC 1.3.3.3). Catalysed by coproporphyrinogen III oxidase: hemF (APECO1_4112). Alternatively: Coproporphyrinogen III + 2 S-Adenosyl-L-methionine <=> Protoporphyrinogen IX + 2 CO2 + 2 L-Methionine + 2 5'-Deoxyadenosine (R06895, EC 1.3.98.3). Catalysed by oxygen-independent coproporphyrinogen III oxidase: hemN (APECO1_2595).
9) Protoporphyrinogen IX <=> Protoporphyrin. Protoporphyrinogen IX + 3 Quinone <=> Protoporphyrin + 3 Hydroquinone (R09489, EC 1.3.5.3). Catalysed by menaquinone-dependent protoporphyrinogen oxidase: hemG (APECO1_2607).
10) Protoporphyrin <=> Heme. Protoporphyrin + Fe2+ <=> Heme + 2 H+ (R00310, EC 4.98.1.1). Catalysed by protoporphyrin/coproporphyrin ferrochelatase: hemH (APECO1_1540).

Histidine biosynthesis, PRPP => histidine (module M00026, complete in this genome):
1) 5-Phospho-alpha-D-ribose 1-diphosphate <=> 1-(5-Phospho-D-ribosyl)-ATP. 1-(5-Phospho-D-ribosyl)-ATP + Diphosphate <=> ATP + 5-Phospho-alpha-D-ribose 1-diphosphate (R01071, EC 2.4.2.17). Catalysed by ATP phosphoribosyltransferase: hisG (APECO1_1116).
2) 1-(5-Phospho-D-ribosyl)-ATP <=> Phosphoribosyl-AMP. 1-(5-Phospho-D-ribosyl)-ATP + H2O <=> Phosphoribosyl-AMP + Diphosphate (R04035, EC 3.6.1.31). Catalysed by phosphoribosyl-AMP cyclohydrolase / phosphoribosyl-ATP pyrophosphohydrolase: hisI (APECO1_1123).
3) Phosphoribosyl-AMP <=> 5-(5-Phospho-D-ribosylaminoformimino)-1-(5-phosphoribosyl)-imidazole-4-carboxamide. Phosphoribosyl-AMP + H2O <=> 5-(5-Phospho-D-ribosylaminoformimino)-1-(5-phosphoribosyl)-imidazole-4-carboxamide (R04037, EC 3.5.4.19). Catalysed by phosphoribosyl-AMP cyclohydrolase / phosphoribosyl-ATP pyrophosphohydrolase: hisI.
4) 5-(5-Phospho-D-ribosylaminoformimino)-1-(5-phosphoribosyl)-imidazole-4-carboxamide <=> N-(5'-Phospho-D-1'-ribulosylformimino)-5-amino-1-(5''-phospho-D-ribosyl)-4-imidazolecarboxamide (R04640, EC 5.3.1.16). Catalysed by phosphoribosylformimino-5-aminoimidazole carboxamide ribotide isomerase: hisA (APECO1_1121).
5) N-(5'-Phospho-D-1'-ribulosylformimino)-5-amino-1-(5''-phospho-D-ribosyl)-4-imidazolecarboxamide <=> D-erythro-1-(Imidazol-4-yl)glycerol 3-phosphate. N-(5'-Phospho-D-1'-ribulosylformimino)-5-amino-1-(5''-phospho-D-ribosyl)-4-imidazolecarboxamide + L-Glutamine <=> D-erythro-1-(Imidazol-4-yl)glycerol 3-phosphate + 1-(5'-Phosphoribosyl)-5-amino-4-imidazolecarboxamide + L-Glutamate (R04558, EC 4.3.2.10). Catalysed by imidazole glycerol-phosphate synthase subunit HisF: hisF (APECO1_1122); imidazole glycerol-phosphate synthase subunit HisH: hisH (APECO1_1120).
6) D-erythro-1-(Imidazol-4-yl)glycerol 3-phosphate <=> 3-(Imidazol-4-yl)-2-oxopropyl phosphate. D-erythro-1-(Imidazol-4-yl)glycerol 3-phosphate <=> 3-(Imidazol-4-yl)-2-oxopropyl phosphate + H2O (R03457, EC 4.2.1.19). Catalysed by imidazoleglycerol-phosphate dehydratase / histidinol-phosphatase: hisB (APECO1_1119).
7) 3-(Imidazol-4-yl)-2-oxopropyl phosphate <=> L-Histidinol phosphate. L-Histidinol phosphate + 2-Oxoglutarate <=> 3-(Imidazol-4-yl)-2-oxopropyl phosphate + L-Glutamate (R03243, EC 2.6.1.9). Catalysed by histidinol-phosphate aminotransferase: hisC (APECO1_1118).
8) L-Histidinol phosphate <=> L-Histidinol. L-Histidinol phosphate + H2O <=> L-Histidinol + Orthophosphate (R03013, EC 3.1.3.15). Catalysed by imidazoleglycerol-phosphate dehydratase / histidinol-phosphatase: hisB.
9) L-Histidinol <=> L-Histidinal. L-Histidinol + NAD+ <=> L-Histidinal + NADH + H+ (R03012, EC 1.1.1.23). Catalysed by histidinol dehydrogenase: hisD (APECO1_1117).
10) L-Histidinal <=> L-Histidine. L-Histidinal + H2O + NAD+ <=> L-Histidine + NADH + H+ (R01163, EC 1.1.1.23). Catalysed by histidinol dehydrogenase: hisD.

KDO2-lipid A biosynthesis, Raetz pathway, LpxL-LpxM type (module M00060, complete in this genome):
1) UDP-N-acetyl-alpha-D-glucosamine <=> UDP-3-O-(3-hydroxytetradecanoyl)-N-acetylglucosamine. (3R)-3-Hydroxytetradecanoyl-[acyl-carrier protein] + UDP-N-acetyl-alpha-D-glucosamine <=> Acyl-carrier protein + UDP-3-O-(3-hydroxytetradecanoyl)-N-acetylglucosamine (R04567, EC 2.3.1.129). Catalysed by UDP-N-acetylglucosamine acyltransferase: lpxA (APECO1_1806).
2) UDP-3-O-(3-hydroxytetradecanoyl)-N-acetylglucosamine <=> UDP-3-O-(3-hydroxytetradecanoyl)-D-glucosamine. UDP-3-O-(3-hydroxytetradecanoyl)-N-acetylglucosamine + H2O <=> UDP-3-O-(3-hydroxytetradecanoyl)-D-glucosamine + Acetate (R04587, EC 3.5.1.108). Catalysed by UDP-3-O-[3-hydroxymyristoyl] N-acetylglucosamine deacetylase: lpxC (APECO1_1890).
3) UDP-3-O-(3-hydroxytetradecanoyl)-D-glucosamine <=> UDP-2,3-bis(3-hydroxytetradecanoyl)glucosamine. UDP-3-O-(3-hydroxytetradecanoyl)-D-glucosamine + (3R)-3-Hydroxytetradecanoyl-[acyl-carrier protein] <=> UDP-2,3-bis(3-hydroxytetradecanoyl)glucosamine + Acyl-carrier protein (R04550, EC 2.3.1.191). Catalysed by UDP-3-O-[3-hydroxymyristoyl] glucosamine N-acyltransferase: lpxD (APECO1_1808).
4) UDP-2,3-bis(3-hydroxytetradecanoyl)glucosamine <=> Lipid X. UDP-2,3-bis(3-hydroxytetradecanoyl)glucosamine + H2O <=> UMP + Lipid X (R04549, EC 3.6.1.54). Catalysed by UDP-2,3-diacylglucosamine hydrolase: ybbF (APECO1_1490).
5) UDP-2,3-bis(3-hydroxytetradecanoyl)glucosamine + Lipid X <=> Lipid A disaccharide. UDP-2,3-bis(3-hydroxytetradecanoyl)glucosamine + Lipid X <=> UDP + Lipid A disaccharide (R04606, EC 2.4.1.182). Catalysed by lipid-A-disaccharide synthase: lpxB (APECO1_1805).
6) Lipid A disaccharide <=> 2,3,2'3'-Tetrakis(3-hydroxytetradecanoyl)-D-glucosaminyl-1,6-beta-D-glucosamine 1,4'-bisphosphate. ATP + Lipid A disaccharide <=> ADP + 2,3,2'3'-Tetrakis(3-hydroxytetradecanoyl)-D-glucosaminyl-1,6-beta-D-glucosamine 1,4'-bisphosphate (R04657, EC 2.7.1.130). Catalysed by tetraacyldisaccharide 4'-kinase: lpxK (APECO1_27).
7) 2,3,2'3'-Tetrakis(3-hydroxytetradecanoyl)-D-glucosaminyl-1,6-beta-D-glucosamine 1,4'-bisphosphate <=> 3-Deoxy-D-manno-octulosonyl-lipid IV(A). 2,3,2'3'-Tetrakis(3-hydroxytetradecanoyl)-D-glucosaminyl-1,6-beta-D-glucosamine 1,4'-bisphosphate + CMP-3-deoxy-D-manno-octulosonate <=> 3-Deoxy-D-manno-octulosonyl-lipid IV(A) + CMP (R04658, EC 2.4.99.12). Catalysed by 3-deoxy-D-manno-octulosonic-acid transferase: kdtA (APECO1_2825).
8) 3-Deoxy-D-manno-octulosonyl-lipid IV(A) <=> KDO2-lipid IVA. 3-Deoxy-D-manno-octulosonyl-lipid IV(A) + CMP-3-deoxy-D-manno-octulosonate <=> KDO2-lipid IVA + CMP (R05074, EC 2.4.99.13). Catalysed by 3-deoxy-D-manno-octulosonic-acid transferase: kdtA.
9) KDO2-lipid IVA <=> Lauroyl-KDO2-lipid IV(A). Dodecanoyl-[acyl-carrier protein] + KDO2-lipid IVA <=> Lauroyl-KDO2-lipid IV(A) + Acyl-carrier protein (R05146, EC 2.3.1.241). Catalysed by Kdo2-lipid IVA lauroyltransferase/acyltransferase: htrB (APECO1_137).
10) Lauroyl-KDO2-lipid IV(A) <=> KDO2-lipid A. Tetradecanoyl-[acp] + Lauroyl-KDO2-lipid IV(A) <=> KDO2-lipid A + Acyl-carrier protein (R05075, EC 2.3.1.243). Catalysed by lauroyl-Kdo2-lipid IVA myristoyltransferase: msbB (APECO1_905).

Glycolysis (Embden-Meyerhof pathway), glucose => pyruvate (module M00001, complete in this genome):
1) alpha-D-Glucose <=> alpha-D-Glucose 6-phosphate. ATP + alpha-D-Glucose <=> ADP + alpha-D-Glucose 6-phosphate (R01786, EC 2.7.1.2). Catalysed by glucokinase: glk (APECO1_4149).
2) alpha-D-Glucose 6-phosphate <=> D-Fructose 6-phosphate. Reaction R13199 (pgi), as in step 9 of module M00004.
3) D-Fructose 6-phosphate <=> D-Fructose 1,6-bisphosphate. ATP + D-Fructose 6-phosphate <=> ADP + D-Fructose 1,6-bisphosphate (R00756, EC 2.7.1.11). Catalysed by 6-phosphofructokinase 1: pfkA (APECO1_2553); 6-phosphofructokinase 2: pfkB (APECO1_793).
4) D-Fructose 1,6-bisphosphate <=> Glycerone phosphate + D-Glyceraldehyde 3-phosphate (R01068, EC 4.1.2.13). Catalysed by fructose-bisphosphate aldolase, class II: APECO1_2802, APECO1_2803, fba (APECO1_3608); fructose-bisphosphate aldolase, class I: APECO1_4448.
5) Glycerone phosphate <=> D-Glyceraldehyde 3-phosphate. D-Glyceraldehyde 3-phosphate <=> Glycerone phosphate (R01015, EC 5.3.1.1). Catalysed by triosephosphate isomerase (TIM): tpiA (APECO1_2550).
6) D-Glyceraldehyde 3-phosphate <=> 3-Phospho-D-glyceroyl phosphate. D-Glyceraldehyde 3-phosphate + Orthophosphate + NAD+ <=> 3-Phospho-D-glyceroyl phosphate + NADH + H+ (R01061, EC 1.2.1.12). Catalysed by glyceraldehyde 3-phosphate dehydrogenase (phosphorylating): APECO1_567, gapA (APECO1_847).
7) 3-Phospho-D-glyceroyl phosphate <=> 3-Phospho-D-glycerate. ATP + 3-Phospho-D-glycerate <=> ADP + 3-Phospho-D-glyceroyl phosphate (R01512, EC 2.7.2.3). Catalysed by phosphoglycerate kinase: pgk (APECO1_3607).
8) 3-Phospho-D-glycerate <=> 2-Phospho-D-glycerate. 2-Phospho-D-glycerate <=> 3-Phospho-D-glycerate (R01518, EC 5.4.2.11, 5.4.2.12). Catalysed by 2,3-bisphosphoglycerate-dependent phosphoglycerate mutase: gpmA (APECO1_1333); 2,3-bisphosphoglycerate-independent phosphoglycerate mutase: yibO (APECO1_2843); 2,3-bisphosphoglycerate-dependent phosphoglycerate mutase: gpmB (APECO1_1984).
9) 2-Phospho-D-glycerate <=> Phosphoenolpyruvate. 2-Phospho-D-glycerate <=> Phosphoenolpyruvate + H2O (R00658, EC 4.2.1.11). Catalysed by enolase 1/2/3: eno (APECO1_3751).
10) Phosphoenolpyruvate <=> Pyruvate. ATP + Pyruvate <=> ADP + Phosphoenolpyruvate (R00200, EC 2.7.1.40). Catalysed by pyruvate kinase: pykF (APECO1_754), pykA (APECO1_904).

Lysine biosynthesis, succinyl-DAP pathway, aspartate => lysine (module M00016, complete in this genome):
1) L-Aspartate <=> 4-Phospho-L-aspartate. ATP + L-Aspartate <=> ADP + 4-Phospho-L-aspartate (R00480, EC 2.7.2.4). Catalysed by aspartate kinase: lysC (APECO1_2444); bifunctional aspartokinase / homoserine dehydrogenase 1: thrA (APECO1_1976); bifunctional aspartokinase / homoserine dehydrogenase 2: metL (APECO1_2531).
2) 4-Phospho-L-aspartate <=> L-Aspartate 4-semialdehyde. L-Aspartate 4-semialdehyde + Orthophosphate + NADP+ <=> 4-Phospho-L-aspartate + NADPH + H+ (R02291, EC 1.2.1.11). Catalysed by aspartate-semialdehyde dehydrogenase: asd (APECO1_3024).
3) L-Aspartate 4-semialdehyde <=> (2S,4S)-4-Hydroxy-2,3,4,5-tetrahydrodipicolinate. L-Aspartate 4-semialdehyde + Pyruvate <=> (2S,4S)-4-Hydroxy-2,3,4,5-tetrahydrodipicolinate + H2O (R10147, EC 4.3.3.7). Catalysed by 4-hydroxy-tetrahydrodipicolinate synthase: APECO1_1389, APECO1_2993, dapA (APECO1_4079).
4) (2S,4S)-4-Hydroxy-2,3,4,5-tetrahydrodipicolinate <=> 2,3,4,5-Tetrahydrodipicolinate. 2,3,4,5-Tetrahydrodipicolinate + NAD+ + H2O <=> (2S,4S)-4-Hydroxy-2,3,4,5-tetrahydrodipicolinate + NADH + H+ (R04198, EC 1.17.1.8). Catalysed by 4-hydroxy-tetrahydrodipicolinate reductase: dapB (APECO1_1951). Alternatively: 2,3,4,5-Tetrahydrodipicolinate + NADP+ + H2O <=> (2S,4S)-4-Hydroxy-2,3,4,5-tetrahydrodipicolinate + NADPH + H+ (R04199, EC 1.17.1.8). Catalysed by 4-hydroxy-tetrahydrodipicolinate reductase: dapB.
5) 2,3,4,5-Tetrahydrodipicolinate <=> N-Succinyl-2-L-amino-6-oxoheptanedioate. Succinyl-CoA + 2,3,4,5-Tetrahydrodipicolinate + H2O <=> CoA + N-Succinyl-2-L-amino-6-oxoheptanedioate (R04365, EC 2.3.1.117). Catalysed by 2,3,4,5-tetrahydropyridine-2,6-dicarboxylate N-succinyltransferase: dapD (APECO1_1821).
6) N-Succinyl-2-L-amino-6-oxoheptanedioate <=> N-Succinyl-LL-2,6-diaminoheptanedioate. N-Succinyl-LL-2,6-diaminoheptanedioate + 2-Oxoglutarate <=> N-Succinyl-2-L-amino-6-oxoheptanedioate + L-Glutamate (R04475, EC 2.6.1.17). Catalysed by acetylornithine/N-succinyldiaminopimelate aminotransferase: argD (APECO1_3096).
7) N-Succinyl-LL-2,6-diaminoheptanedioate <=> LL-2,6-Diaminoheptanedioate. N-Succinyl-LL-2,6-diaminoheptanedioate + H2O <=> Succinate + LL-2,6-Diaminoheptanedioate (R02734, EC 3.5.1.18). Catalysed by succinyl-diaminopimelate desuccinylase: dapE (APECO1_4085).
8) LL-2,6-Diaminoheptanedioate <=> meso-2,6-Diaminoheptanedioate (R02735, EC 5.1.1.7). Catalysed by diaminopimelate epimerase: dapF (APECO1_2667).
9) meso-2,6-Diaminoheptanedioate <=> L-Lysine. meso-2,6-Diaminoheptanedioate <=> L-Lysine + CO2 (R00451, EC 4.1.1.20). Catalysed by diaminopimelate decarboxylase: lysA (APECO1_3668).

Methionine biosynthesis, aspartate => homoserine => methionine (module M00017, complete in this genome):
1) L-Aspartate <=> 4-Phospho-L-aspartate. Reaction R00480 (lysC, thrA, metL), as in step 1 of module M00016.
2) 4-Phospho-L-aspartate <=> L-Aspartate 4-semialdehyde. Reaction R02291 (asd), as in step 2 of module M00016.
3) L-Aspartate 4-semialdehyde <=> L-Homoserine. L-Homoserine + NAD+ <=> L-Aspartate 4-semialdehyde + NADH + H+ (R01773, EC 1.1.1.3). Catalysed by bifunctional aspartokinase / homoserine dehydrogenase 1: thrA; bifunctional aspartokinase / homoserine dehydrogenase 2: metL. Alternatively: L-Homoserine + NADP+ <=> L-Aspartate 4-semialdehyde + NADPH + H+ (R01775, EC 1.1.1.3). Catalysed by bifunctional aspartokinase / homoserine dehydrogenase 1: thrA; bifunctional aspartokinase / homoserine dehydrogenase 2: metL.
4) L-Homoserine <=> O-Succinyl-L-homoserine. Succinyl-CoA + L-Homoserine <=> CoA + O-Succinyl-L-homoserine (R01777, EC 2.3.1.46). Catalysed by homoserine O-succinyltransferase/O-acetyltransferase: metA (APECO1_2463).
5) O-Succinyl-L-homoserine <=> L-Cystathionine. O-Succinyl-L-homoserine + L-Cysteine <=> L-Cystathionine + Succinate (R03260, EC 2.5.1.48). Catalysed by cystathionine gamma-synthase: metB (APECO1_2532).
6) From the product of step 3: L-Homoserine <=> O-Phospho-L-homoserine. ATP + L-Homoserine <=> ADP + O-Phospho-L-homoserine (R01771, EC 2.7.1.39). Catalysed by homoserine kinase: thrB (APECO1_1975).
7) O-Phospho-L-homoserine <=> L-Cystathionine. Reaction R13363. No gene is listed for this step.
8) L-Cystathionine <=> L-Homocysteine. L-Cystathionine + H2O <=> L-Homocysteine + Ammonia + Pyruvate (R01286, EC 4.4.1.13). Catalysed by cysteine-S-conjugate beta-lyase: metC (APECO1_3417); cysteine-S-conjugate beta-lyase: APECO1_3691, malY (APECO1_705).
9) L-Homocysteine <=> L-Methionine. 5-Methyltetrahydrofolate + L-Homocysteine <=> Tetrahydrofolate + L-Methionine (R00946, EC 2.1.1.13). Catalysed by 5-methyltetrahydrofolate--homocysteine methyltransferase: metH (APECO1_2458). Alternatively: 5-Methyltetrahydropteroyltri-L-glutamate + L-Homocysteine <=> Tetrahydropteroyltri-L-glutamate + L-Methionine (R04405, EC 2.1.1.14). Catalysed by 5-methyltetrahydropteroyltriglutamate--homocysteine methyltransferase: metE (APECO1_2647).

Pimeloyl-ACP biosynthesis, BioC-BioH pathway, malonyl-ACP => pimeloyl-ACP (module M00572, complete in this genome):
1) Malonyl-[acyl-carrier protein] <=> Malonyl-[acp] methyl ester. S-Adenosyl-L-methionine + Malonyl-[acyl-carrier protein] <=> S-Adenosyl-L-homocysteine + Malonyl-[acp] methyl ester (R09543, EC 2.1.1.197). Catalysed by malonyl-CoA O-methyltransferase: bioC (APECO1_1312).
2) Malonyl-[acp] methyl ester <=> 3-Ketoglutaryl-[acp] methyl ester. Malonyl-[acp] methyl ester + Malonyl-[acyl-carrier protein] <=> 3-Ketoglutaryl-[acp] methyl ester + CO2 + Acyl-carrier protein (R10115, EC 2.3.1.179, 2.3.1.41). Catalysed by 3-oxoacyl-[acyl-carrier-protein] synthase I: fabB; 3-oxoacyl-[acyl-carrier-protein] synthase II: fabF.
3) 3-Ketoglutaryl-[acp] methyl ester <=> 3-Hydroxyglutaryl-[acp] methyl ester. 3-Ketoglutaryl-[acp] methyl ester + NADPH + H+ <=> 3-Hydroxyglutaryl-[acp] methyl ester + NADP+ (R10116, EC 1.1.1.100). Catalysed by 3-oxoacyl-[acyl-carrier protein] reductase: fabG.
4) 3-Hydroxyglutaryl-[acp] methyl ester <=> Enoylglutaryl-[acp] methyl ester. 3-Hydroxyglutaryl-[acp] methyl ester <=> Enoylglutaryl-[acp] methyl ester + H2O (R10117, EC 4.2.1.59). Catalysed by 3-hydroxyacyl-[acyl-carrier-protein] dehydratase: fabZ.
5) Enoylglutaryl-[acp] methyl ester <=> Glutaryl-[acp] methyl ester. Enoylglutaryl-[acp] methyl ester + NADPH + H+ <=> Glutaryl-[acp] methyl ester + NADP+ (R10118, EC 1.3.1.10). Catalysed by enoyl-[acyl-carrier protein] reductase I: fabI.
6) Glutaryl-[acp] methyl ester <=> 3-Ketopimeloyl-[acp] methyl ester. Glutaryl-[acp] methyl ester + Malonyl-[acyl-carrier protein] <=> 3-Ketopimeloyl-[acp] methyl ester + CO2 + Acyl-carrier protein (R10119, EC 2.3.1.179, 2.3.1.41). Catalysed by 3-oxoacyl-[acyl-carrier-protein] synthase I: fabB; 3-oxoacyl-[acyl-carrier-protein] synthase II: fabF.
7) 3-Ketopimeloyl-[acp] methyl ester <=> 3-Hydroxypimeloyl-[acp] methyl ester. 3-Ketopimeloyl-[acp] methyl ester + NADPH + H+ <=> 3-Hydroxypimeloyl-[acp] methyl ester + NADP+ (R10120, EC 1.1.1.100). Catalysed by 3-oxoacyl-[acyl-carrier protein] reductase: fabG.
8) 3-Hydroxypimeloyl-[acp] methyl ester <=> Enoylpimeloyl-[acp] methyl ester. 3-Hydroxypimeloyl-[acp] methyl ester <=> Enoylpimeloyl-[acp] methyl ester + H2O (R10121, EC 4.2.1.59). Catalysed by 3-hydroxyacyl-[acyl-carrier-protein] dehydratase: fabZ.
9) Enoylpimeloyl-[acp] methyl ester <=> Pimeloyl-[acyl-carrier protein] methyl ester. Enoylpimeloyl-[acp] methyl ester + NADPH + H+ <=> Pimeloyl-[acyl-carrier protein] methyl ester + NADP+ (R10122, EC 1.3.1.10). Catalysed by enoyl-[acyl-carrier protein] reductase I: fabI.
10) Pimeloyl-[acyl-carrier protein] methyl ester <=> Pimeloyl-[acyl-carrier protein]. Pimeloyl-[acyl-carrier protein] methyl ester + H2O <=> Pimeloyl-[acyl-carrier protein] + Methanol (R09725, EC 3.1.1.85). Catalysed by pimeloyl-[acyl-carrier protein] methyl ester esterase: bioH (APECO1_3054).

Riboflavin biosynthesis, plants and bacteria, GTP => riboflavin/FMN/FAD (module M00125, complete in this genome):
1) GTP <=> 2,5-Diamino-6-(5-phospho-D-ribosylamino)pyrimidin-4(3H)-one. GTP + 4 H2O <=> Formate + 2,5-Diamino-6-(5-phospho-D-ribosylamino)pyrimidin-4(3H)-one + 2 Orthophosphate (R00425, EC 3.5.4.25). Catalysed by GTP cyclohydrolase II: ribA (APECO1_437).
2) 2,5-Diamino-6-(5-phospho-D-ribosylamino)pyrimidin-4(3H)-one <=> 5-Amino-6-(5'-phosphoribosylamino)uracil. 2,5-Diamino-6-(5-phospho-D-ribosylamino)pyrimidin-4(3H)-one + H2O <=> 5-Amino-6-(5'-phosphoribosylamino)uracil + Ammonia (R03459, EC 3.5.4.26). Catalysed by diaminohydroxyphosphoribosylaminopyrimidine deaminase / 5-amino-6-(5-phosphoribosylamino)uracil reductase: ribD (APECO1_1596).
3) 5-Amino-6-(5'-phosphoribosylamino)uracil <=> 5-Amino-6-(5'-phospho-D-ribitylamino)uracil. 5-Amino-6-(5'-phospho-D-ribitylamino)uracil + NADP+ <=> 5-Amino-6-(5'-phosphoribosylamino)uracil + NADPH + H+ (R03458, EC 1.1.1.193). Catalysed by diaminohydroxyphosphoribosylaminopyrimidine deaminase / 5-amino-6-(5-phosphoribosylamino)uracil reductase: ribD.
4) 5-Amino-6-(5'-phospho-D-ribitylamino)uracil <=> 5-Amino-6-(1-D-ribitylamino)uracil. 5-Amino-6-(5'-phospho-D-ribitylamino)uracil + H2O <=> 5-Amino-6-(1-D-ribitylamino)uracil + Orthophosphate (R07280, EC 3.1.3.104). Catalysed by FMN hydrolase / 5-amino-6-(5-phospho-D-ribitylamino)uracil phosphatase: ybjI (APECO1_1249); FMN hydrolase / 5-amino-6-(5-phospho-D-ribitylamino)uracil phosphatase: yigB (APECO1_2664).
5) New starting compound: D-Ribulose 5-phosphate <=> L-3,4-Dihydroxybutan-2-one 4-phosphate. D-Ribulose 5-phosphate <=> L-3,4-Dihydroxybutan-2-one 4-phosphate + Formate (R07281, EC 4.1.99.12). Catalysed by 3,4-dihydroxy 2-butanone 4-phosphate synthase: ribB (APECO1_3366).
6) 5-Amino-6-(1-D-ribitylamino)uracil + L-3,4-Dihydroxybutan-2-one 4-phosphate <=> 6,7-Dimethyl-8-(D-ribityl)lumazine. 5-Amino-6-(1-D-ribitylamino)uracil + L-3,4-Dihydroxybutan-2-one 4-phosphate <=> 6,7-Dimethyl-8-(D-ribityl)lumazine + 2 H2O + Orthophosphate (R04457, EC 2.5.1.78). Catalysed by 6,7-dimethyl-8-ribityllumazine synthase: ribH (APECO1_1595).
7) 6,7-Dimethyl-8-(D-ribityl)lumazine <=> Riboflavin. 2 6,7-Dimethyl-8-(D-ribityl)lumazine <=> Riboflavin + 5-Amino-6-(1-D-ribitylamino)uracil (R00066, EC 2.5.1.9). Catalysed by riboflavin synthase: ribE (APECO1_742).
8) Riboflavin <=> FMN. ATP + Riboflavin <=> ADP + FMN (R00549, EC 2.7.1.26). Catalysed by riboflavin kinase / FMN adenylyltransferase: ribF (APECO1_1958).
9) FMN <=> FAD. ATP + FMN <=> Diphosphate + FAD (R00161, EC 2.7.7.2). Catalysed by riboflavin kinase / FMN adenylyltransferase: ribF.
